AGORA2 Escherichia coli KTE9: Miscellaneous
Organism: Escherichia coli KTE9
15 reactions and 27 genes.

1. ADP:alpha-D-aldose-1-phosphate adenylyltransferase
   ADP + beta-L-Aldose 1-phosphate <-> ADP-aldose + phosphate  (cytosol)
   Genes: WP_001544895.1

2. Amide hydrolase
   Amide + H2O <-> R total + Ammonium  (cytosol)
   Genes: WCK_RS21565 or WP_001577497.1

3. cyclic 2,3-diphosphoglycerate synthase
   2,3-bisphosphonato-D-glycerate(5-) + ATP + H+ <-> ADP + Cyclic 2,3-bisphospho-D-glycerate + phosphate  (cytosol)
   Genes: WCK_RS05510 or WP_001578866.1

4. D-Glyceraldehyde 3-phosphate phosphatase
   L-arginine + Glyceraldehyde 3-phosphate <-> H+ + L-N2-(2-Carboxyethyl)arginine + phosphate  (cytosol)
   Genes: WCK_RS03160 or WP_000357259.1

5. Carboxylic Acid Dissociation, EC 4.2.1.1
   CO2 + H2O <-> H+ + Bicarbonate  (cytosol)
   Genes: WP_000658642.1 or WCK_RS17760 or WCK_RS18815 or WP_000651599.1

6. Peptidylproline Cis-Trans-Isomerase, EC 5.2.1.8
   Peptidylproline-(Omega=0) <-> Peptidylproline-(Omega=180)  (cytosol)
   Genes: WP_000861334.1

7. Aminoacyl-tRNA Aminoacylhydrolase, EC 3.1.1.29
   N-Substituted-Aminoacyl-tRNA + H2O -> N-Substituted-Amino-Acid + tRNA  (cytosol)
   Genes: WCK_RS22275

8. S-Adenosyl-L-Methionine:2- (3-Carboxy-3-Aminopropyl)-L-Histidine Methyltransferase, EC 2.1.1.98
   Peptide-2-[3-Carboxy-3-(Methylammonio)Propyl]-L-Histidine + S-Adenosyl-L-homocysteine + H+ <-> Peptide-2-(3-Carboxy-3-Aminopropyl)-L-Histidine + S-Adenosyl-L-methionine  (cytosol)
   Genes: WP_000068706.1

9. alcohol:NAD+ oxidoreductase
   2-Hydroxymethylnaphthalene + NAD+ <-> 2-Naphthaldehyde + H+ + NADH  (cytosol)
   Genes: WCK_RS12025 or WCK_RS20025 or WP_001577617.1 or WCK_RS17820 or WCK_RS13385 or WCK_RS01135 or WP_001301151.1

10. alcohol:NAD+ oxidoreductase
   1-Hydroxymethylnaphthalene + NAD+ <-> 1-Naphthaldehyde + H+ + NADH  (cytosol)
   Genes: WCK_RS01135 or WP_001301151.1 or WCK_RS20025 or WCK_RS12025 or WP_001577617.1 or WCK_RS17820 or WCK_RS13385

11. NAD+:peptide-diphthamide N-(ADP-D-ribosyl)transferase
   NAD+ + Peptide diphthamide <-> H+ + Nicotinamide + Peptide N-(ADP-D-ribosyl)diphthamide  (cytosol)
   Genes: WP_001508320.1 or WCK_RS19555

12. primary_alcohol:NAD+ oxidoreductase
   Primary alcohol + NAD+ <-> Aldehyde + H+ + NADH  (cytosol)
   Genes: WCK_RS12025 or WCK_RS20025 or WCK_RS17820 or WP_001577617.1 or WCK_RS13385 or WCK_RS01135 or WP_001301151.1

13. [Acetyl-CoA carboxylase] phosphate phosphohydrolase
   [Acetyl-CoA carboxylase] phosphate + H2O <-> [Acetyl-CoA carboxylase] + H+ + phosphate  (cytosol)
   Genes: WP_000482892.1

14. Peroxidase (Multiple Substrates), EC 1.11.1.21, 1.11.1.6, 1.11.1.7
   Hydrogen peroxide + methanol -> formaldehyde + 2 H2O  (cytosol)
   Genes: (WCK_RS10545 or WCK_RS21635) or (WCK_RS21635 or WP_001578135.1)

15. Secondary_alcohol:NAD+ oxidoreductase
   Secondary alcohol + NAD+ <-> H+ + Ketone + NADH  (cytosol)
   Genes: WP_001301151.1 or WCK_RS01135 or WCK_RS12025 or WCK_RS20025 or WCK_RS13385 or WP_001577617.1 or WCK_RS17820